Transport, extracellular in Homo sapiens (part 2 of 11)
Subsystem of Th17_SpecificModel_matlab (HelikarLab/COMO), a genome-scale metabolic model of Homo sapiens. It holds 1483 reactions and 127 genes.

142. Transport of Acetyl Isoleucine, Extracellular (ACILEte)
   Acetyl Isoleucine (Chemspider Id: 9964364) [cytoplasm] ⇌ Acetyl Isoleucine (Chemspider Id: 9964364) [extracellular]
   Note: no evidence for such reaction, diffusion is assumed.

143. Transport of Acetyl Leucine, Extracellular (ACLEUte)
   N-Acetylleucine [cytoplasm] ⇌ N-Acetylleucine [extracellular]
   Note: no evidence for such reaction, diffusion is assumed.

144. Intracellular Transport of Acetyl-Lysine (ACLYStm)
   Acetyl-L-Lysine [mitochondrion] ⇌ Acetyl-L-Lysine [cytoplasm]
   Note: no evidence for such reaction,diffusion is assumed.

145. Transport of Acetyl-Lysine, Extracellular (ACLYSt)
   Acetyl-L-Lysine [cytoplasm] ⇌ Acetyl-L-Lysine [extracellular]
   Note: no evidence for such reaction,diffusion is assumed.

146. ACN13ACNGALGBSIDEte
   Sialyl-(1,3)-Sialyl-(2,6)-Galactosylgloboside [cytoplasm] ⇌ Sialyl-(1,3)-Sialyl-(2,6)-Galactosylgloboside [extracellular]
   Evidence: PMID 8206147
   Note: unknown mechanism for transport - intracellular transport occurs, most details are unknown - see for example Varki glycobiology text or numerous reviews (PMID: 8206147) - extracellular transport is also made available since metabolites can get to outer plasma membrane NJ

147. ACN23ACNGALGBSIDEte
   Salyl-(2,3)-Sialyl-(2,6)-Galactosylgloboside [cytoplasm] ⇌ Salyl-(2,3)-Sialyl-(2,6)-Galactosylgloboside [extracellular]
   Evidence: PMID 8206147
   Note: unknown mechanism for transport - intracellular transport occurs, most details are unknown - see for example Varki glycobiology text or numerous reviews (PMID: 8206147) - extracellular transport is also made available since metabolites can get to outer plasma membrane NJ

148. Blood group intracellular transport (ACNACNGAL14ACGLCGALGLUSIDEte)
   3',8'-LD1 [extracellular] ⇌ 3',8'-LD1 [cytoplasm]
   Note: unknown mechanism, however these blood groups need to make it to the extracellular surface of cells NJ

149. ACNACNGALGBSIDEte
   Disialyl-Galactosylgloboside [cytoplasm] ⇌ Disialyl-Galactosylgloboside [extracellular]
   Evidence: PMID 8206147
   Note: unknown mechanism for transport - intracellular transport occurs, most details are unknown - see for example Varki glycobiology text or numerous reviews (PMID: 8206147) - extracellular transport is also made available since metabolites can get to outer plasma membrane NJ

150. Blood group intracellular transport (ACNGALACGLCGAL14ACGLCGALGLUSIDEte)
   Vi3Neuac-Nlc6Cer [extracellular] ⇌ Vi3Neuac-Nlc6Cer [cytoplasm]
   Note: unknown mechanism, however these blood groups need to make it to the extracellular surface of cells NJ

151. Diffusion of N(2)-Acetyl-L-Ornithine (ACORNt)
   N(2)-Acetyl-L-Ornithine [cytoplasm] ⇌ N(2)-Acetyl-L-Ornithine [extracellular]
   Note: no evidence for such reaction, diffusion assumed.

152. Transport of Acetyl Carnitine (ACRNtr)
   O-Acetylcarnitine [extracellular] ⇌ O-Acetylcarnitine [cytoplasm]
   Note: Added during debugging the metabolomic data sets, to enable their uptake by kidney only, and not other organs.

153. Extracellular Transport of Acetyl-Threonine (ACTHRte)
   Acetyl-Threonine [cytoplasm] ⇌ Acetyl-Threonine [extracellular]
   Note: diffusion of acetyl-threonine for secretion into blood

154. Secretion of N-Acetyl-Tyrosine (ACTYRte)
   N-Acetyl-Tyrosine [cytoplasm] → N-Acetyl-Tyrosine [extracellular]
   Note: N-acetyl-tyrosine is a urinary biomarker for IEMs

155. Transport of Adipic Acid, Diffusion (ADPACtd)
   Adipic Acid [cytoplasm] ⇌ Adipic Acid [extracellular]
   Note: simple diffusion of fatty acids freely across membranes

156. Secretion of 2-Hydroxyadipic Acid (ADPOHt)
   2-Hydroxyadipic Acid [cytoplasm] ⇌ 2-Hydroxyadipic Acid [extracellular]
   Note: no evidence for such reaction,diffusion is assumed.

157. ADPribose transport (ADPRIBt)
   Adenosine-5'-Diphosphate-Ribose [extracellular] → Adenosine-5'-Diphosphate-Ribose [cytoplasm]
   Genes: CD38

158. Adrenaline (epinephrine) transport, uniport (ADRNLtu)
   Adrenaline [extracellular] ⇌ Adrenaline [cytoplasm]
   Note: taken from RBC model

159. Xenobiotic transport (AFLATOXINte)
   Aflatoxin B1 [extracellular] ⇌ Aflatoxin B1 [cytoplasm]
   Note: unknown mechanism, related cyp P450 metabolism reactions NJ

160. Glucuronidated compound transport (AHANDROSTANGLCte), EC 2.6.1.44
   3Alpha-Hydroxy-5Beta-Androstan-17-One 3-Glucosiduronic Acid [cytoplasm] + ATP [cytoplasm] + H2O [cytoplasm] → ADP [cytoplasm] + 3Alpha-Hydroxy-5Beta-Androstan-17-One 3-Glucosiduronic Acid [extracellular] + H+ [cytoplasm] + Orthophosphate [cytoplasm]
   Genes: ABCC1
   Note: for MDR transport NJ

161. Transport of 3Alpha-Hydroxy-5Beta-Androstan-17-One, Extracellular (AHANDROSTANte)
   3Alpha-Hydroxy-5Beta-Androstan-17-One [cytoplasm] + ATP [cytoplasm] + H2O [cytoplasm] → ADP [cytoplasm] + 3Alpha-Hydroxy-5Beta-Androstan-17-One [extracellular] + H+ [cytoplasm] + Orthophosphate [cytoplasm]
   Genes: ABCB1
   Note: Our studies indicate that several sex-steroid hormones are substrates for P-gp-mediated transport and are also able to induce P-gp expression at both the protein and mRNA level in vitro. Stimulation of P-gp ATPase catalytic activity by steroid hormones was also observed, suggesting physical interactions and identifying a need for further investigations to understand the in vivo effects of endogenous and synthetic steroid hormones on the expression and function of P-gp.

162. HMR 9178 (HMR_9178)
   3Alpha-Hydroxy-5Beta-Androstan-17-One [cytoplasm] ⇌ 3Alpha-Hydroxy-5Beta-Androstan-17-One [extracellular]

163. Transport of S-adenosyl-L-homocysteine (AHCYSte)
   S-Adenosyl-L-Homocysteine [extracellular] ⇌ S-Adenosyl-L-Homocysteine [cytoplasm]

164. Transport of 5-amino-1-(5-phospho-D-ribosyl)imidazole-4-carboxamide(2-) (AICARte)
   5-Amino-1-(5-Phospho-D-Ribosyl)Imidazole-4-Carboxamide [extracellular] ⇌ 5-Amino-1-(5-Phospho-D-Ribosyl)Imidazole-4-Carboxamide [cytoplasm]

165. Hydrolysis of Alanylalanine (ALAALACNc)
   D-Alanyl-D-Alanine + H2O ⇌ 2 L-Alanine  (cytoplasm)
   Genes: CNDP1 or CNDP2
   Evidence: PMID 12473676
   Note: Dipeptides and tripeptides enter the brush border of the intestinal mucosal cells, where they are hydrolyzed to free amino acids, which are then transported into hepatic portal vein. Peptides entering by transcellular or paracellular mechanisms elicit allergic reactions to food (Robert K. Murray, David A. Bender, Kathleen M. Botham, Peter J. kennelly, Victor W. Rodwell, P. Anthony Weil (2009) 28th edition, Harpers illustrated biochemistry,Mc Graw Hill, page 462). formation and hydrolysis of diglycine is a reversible process (David L. Nelson, Michael M. Cox, Lehniniger principles of biochemistr

166. L-alanine/L-asparagine Na-dependent exchange (Asn-L in) (ASNALANaEx)
   L-Alanine [cytoplasm] + L-Asparagine [extracellular] + Sodium [extracellular] → L-Alanine [extracellular] + L-Asparagine [cytoplasm] + Sodium [cytoplasm]
   Genes: SLC1A5
   Evidence: PMID 14530974
   Note: SAB  see Kanai and Hediger 2004 (2003), PMID 14530974

167. L-alanine/L-asparagine Na-dependent exchange (Ala-L in) (ALAASNNaEx)
   L-Alanine [extracellular] + L-Asparagine [cytoplasm] + Sodium [extracellular] → L-Alanine [cytoplasm] + L-Asparagine [extracellular] + Sodium [cytoplasm]
   Genes: SLC1A5
   Evidence: PMID 14530974
   Note: SAB  see Kanai and Hediger 2004 (2003), PMID 14530974

168. L-alanine/L-cysteine Na-dependent exchange (Cys-L in) (CYSALANaEx)
   L-Alanine [cytoplasm] + L-Cysteine [extracellular] + Sodium [extracellular] → L-Alanine [extracellular] + L-Cysteine [cytoplasm] + Sodium [cytoplasm]
   Genes: SLC1A4 or SLC1A5
   Evidence: PMID 14530974
   Note: SAB  see Kanai and Hediger 2004 (2003), PMID 14530974

169. L-alanine/L-cysteine Na-dependent exchange (Ala-L in) (ALACYSNaEx)
   L-Alanine [extracellular] + L-Cysteine [cytoplasm] + Sodium [extracellular] → L-Alanine [cytoplasm] + L-Cysteine [extracellular] + Sodium [cytoplasm]
   Genes: SLC1A4 or SLC1A5
   Evidence: PMID 14530974
   Note: SAB  see Kanai and Hediger 2004 (2003), PMID 14530974

170. L-alanine/L-glutamine Na-dependent exchange (Gln-L in) (GLNALANaEx)
   L-Alanine [cytoplasm] + L-Glutamine [extracellular] + Sodium [extracellular] → L-Alanine [extracellular] + L-Glutamine [cytoplasm] + Sodium [cytoplasm]
   Genes: SLC1A5
   Evidence: PMID 14530974
   Note: SAB  see Kanai and Hediger 2004 (2003), PMID 14530974

171. L-alanine/L-glutamine Na-dependent exchange (Ala-L in) (ALAGLNNaEx)
   L-Alanine [extracellular] + L-Glutamine [cytoplasm] + Sodium [extracellular] → L-Alanine [cytoplasm] + L-Glutamine [extracellular] + Sodium [cytoplasm]
   Genes: SLC1A5
   Evidence: PMID 14530974
   Note: SAB  see Kanai and Hediger 2004 (2003), PMID 14530974

172. Y+LAT2 Utilized transport (r1672)
   L-Alanine [cytoplasm] + Glycine [extracellular] + Sodium [extracellular] → L-Alanine [extracellular] + Glycine [cytoplasm] + Sodium [cytoplasm]
   Genes: SLC7A6

173. L-alanine/L-serine Na-dependent exchange (Ala-L in) (ALASERNaEx)
   L-Alanine [extracellular] + Sodium [extracellular] + L-Serine [cytoplasm] → L-Alanine [cytoplasm] + Sodium [cytoplasm] + L-Serine [extracellular]
   Genes: SLC1A4 or SLC1A5
   Evidence: PMID 14530974
   Note: SAB  see Kanai and Hediger 2004 (2003), PMID 14530974

174. Y+LAT2 Utilized transport (r1733)
   L-Alanine [cytoplasm] + L-Methionine [extracellular] + Sodium [extracellular] → L-Alanine [extracellular] + L-Methionine [cytoplasm] + Sodium [cytoplasm]
   Genes: SLC7A6

175. Alanine-Sodium symporter (ALAt4)
   L-Alanine [extracellular] + Sodium [extracellular] → L-Alanine [cytoplasm] + Sodium [cytoplasm]
   Genes: SLC38A2 or SLC7A2 or SLC6A14 or SLC7A1 or SLC38A1 or SLC38A4 or SLC7A3 or ((SLC6A19) and (CLTRN)) or ((SLC6A19) and (ACE2))
   Note: tv Mendz pg. 201 Reversibility is unclear.

176. Y+LAT2 Utilized transport (r1748)
   L-Alanine [cytoplasm] + Sodium [extracellular] + L-Tryptophan [extracellular] → L-Alanine [extracellular] + Sodium [cytoplasm] + L-Tryptophan [cytoplasm]
   Genes: SLC7A6

177. L-alanine/L-threonine Na-dependent exchange (Ala-L in) (ALATHRNaEx)
   L-Alanine [extracellular] + Sodium [extracellular] + L-Threonine [cytoplasm] → L-Alanine [cytoplasm] + Sodium [cytoplasm] + L-Threonine [extracellular]
   Genes: SLC1A4 or SLC1A5
   Evidence: PMID 14530974
   Note: SAB  see Kanai and Hediger 2004 (2003), PMID 14530974

178. Y+LAT2 Utilized transport (r1763)
   L-Alanine [cytoplasm] + Sodium [extracellular] + L-Phenylalanine [extracellular] → L-Alanine [extracellular] + Sodium [cytoplasm] + L-Phenylalanine [cytoplasm]
   Genes: SLC7A6

179. Transport of Alanine by y+LAT1 or y+LAT2 with co-transporter of h in small intestine and kidney (ALAyLATthc)
   L-Alanine [extracellular] + L-Arginine [cytoplasm] + H+ [extracellular] → L-Alanine [cytoplasm] + L-Arginine [extracellular] + H+ [cytoplasm]
   Genes: ((SLC3A2) and (SLC7A6)) or ((SLC7A7) and (SLC3A2))
   Evidence: PMID 11546643
   Note: y+LAT1 and y+LAT2 transporters requires CD98 for sequesterization to the plasma membrane. Acts as an amino acid exchanger, with influx of neutral aminoa acids and efflux of cationic amino acid, requires Na+ for optimal activity. Can also operate with H+ in absence of Na+ (PMID: 11546643).

180. Y+LAT2 Utilized transport (r1778)
   L-Alanine [cytoplasm] + Sodium [extracellular] + L-Tyrosine [extracellular] → L-Alanine [extracellular] + Sodium [cytoplasm] + L-Tyrosine [cytoplasm]
   Genes: SLC7A6

181. Y+LAT2 Utilized transport (r1687)
   L-Alanine [extracellular] + Glycine [cytoplasm] + Sodium [extracellular] → L-Alanine [cytoplasm] + Glycine [extracellular] + Sodium [cytoplasm]
   Genes: SLC7A6

182. Y+LAT2 Utilized transport (r1808)
   L-Alanine [cytoplasm] + L-Leucine [extracellular] + Sodium [extracellular] → L-Alanine [extracellular] + L-Leucine [cytoplasm] + Sodium [cytoplasm]
   Genes: SLC7A6

183. Y+LAT2 Utilized transport (r1690)
   L-Alanine [extracellular] + L-Methionine [cytoplasm] + Sodium [extracellular] → L-Alanine [cytoplasm] + L-Methionine [extracellular] + Sodium [cytoplasm]
   Genes: SLC7A6

184. Y+LAT2 Utilized transport (r1823)
   L-Alanine [cytoplasm] + Sodium [extracellular] + L-Proline [extracellular] → L-Alanine [extracellular] + Sodium [cytoplasm] + L-Proline [cytoplasm]
   Genes: SLC7A6

185. Y+LAT2 Utilized transport (r1691)
   L-Alanine [extracellular] + Sodium [extracellular] + L-Tryptophan [cytoplasm] → L-Alanine [cytoplasm] + Sodium [cytoplasm] + L-Tryptophan [extracellular]
   Genes: SLC7A6

186. Y+LAT2 Utilized transport (r1853)
   L-Alanine [cytoplasm] + Sodium [extracellular] + L-Valine [extracellular] → L-Alanine [extracellular] + Sodium [cytoplasm] + L-Valine [cytoplasm]
   Genes: SLC7A6

187. Y+LAT2 Utilized transport (r1692)
   L-Alanine [extracellular] + Sodium [extracellular] + L-Phenylalanine [cytoplasm] → L-Alanine [cytoplasm] + Sodium [cytoplasm] + L-Phenylalanine [extracellular]
   Genes: SLC7A6

188. Y+LAT2 Utilized transport (r1883)
   L-Alanine [cytoplasm] + L-Homoserine [extracellular] + Sodium [extracellular] → L-Alanine [extracellular] + L-Homoserine [cytoplasm] + Sodium [cytoplasm]
   Genes: SLC7A6

189. Y+LAT2 Utilized transport (r1693)
   L-Alanine [extracellular] + Sodium [extracellular] + L-Tyrosine [cytoplasm] → L-Alanine [cytoplasm] + Sodium [cytoplasm] + L-Tyrosine [extracellular]
   Genes: SLC7A6

190. Y+LAT2 Utilized transport (r1898)
   L-Alanine [cytoplasm] + L-Isoleucine [extracellular] + Sodium [extracellular] → L-Alanine [extracellular] + L-Isoleucine [cytoplasm] + Sodium [cytoplasm]
   Genes: SLC7A6

191. Y+LAT2 Utilized transport (r1695)
   L-Alanine [extracellular] + L-Leucine [cytoplasm] + Sodium [extracellular] → L-Alanine [cytoplasm] + L-Leucine [extracellular] + Sodium [cytoplasm]
   Genes: SLC7A6

192. L-alanine/L-serine Na-dependent exchange (Ser-L in) (SERALANaEx)
   L-Alanine [cytoplasm] + Sodium [extracellular] + L-Serine [extracellular] → L-Alanine [extracellular] + Sodium [cytoplasm] + L-Serine [cytoplasm]
   Genes: SLC1A4 or SLC1A5
   Evidence: PMID 14530974
   Note: SAB  see Kanai and Hediger 2004 (2003), PMID 14530974

193. Y+LAT2 Utilized transport (r1696)
   L-Alanine [extracellular] + Sodium [extracellular] + L-Proline [cytoplasm] → L-Alanine [cytoplasm] + Sodium [cytoplasm] + L-Proline [extracellular]
   Genes: SLC7A6

194. L-alanine/L-threonine Na-dependent exchange (Thr-L in) (THRALANaEx)
   L-Alanine [cytoplasm] + Sodium [extracellular] + L-Threonine [extracellular] → L-Alanine [extracellular] + Sodium [cytoplasm] + L-Threonine [cytoplasm]
   Genes: SLC1A4 or SLC1A5
   Evidence: PMID 14530974
   Note: SAB  see Kanai and Hediger 2004 (2003), PMID 14530974

195. Y+LAT2 Utilized transport (r1698)
   L-Alanine [extracellular] + Sodium [extracellular] + L-Valine [cytoplasm] → L-Alanine [cytoplasm] + Sodium [cytoplasm] + L-Valine [extracellular]
   Genes: SLC7A6

196. Y+LAT2 Utilized transport (r1852)
   Glycine [cytoplasm] + Sodium [extracellular] + L-Valine [extracellular] → Glycine [extracellular] + Sodium [cytoplasm] + L-Valine [cytoplasm]
   Genes: SLC7A6

197. Glycine transport via sodium symport (GLYt4)
   Glycine [extracellular] + Sodium [extracellular] → Glycine [cytoplasm] + Sodium [cytoplasm]
   Genes: SLC38A1 or SLC6A14 or SLC38A2 or SLC38A4 or ((SLC6A19) and (CLTRN)) or ((SLC6A19) and (ACE2))
   Note: SAB irreversible

198. Hydrolysis of glycylycine for uptake (GLYGLYCNc)
   Glycyl-Glycine + H2O ⇌ 2 Glycine  (cytoplasm)
   Genes: CNDP1 or CNDP2
   Evidence: PMID 12473676
   Note: Dipeptides and tripeptides enter the brush border of the intestinal mucosal cells, where they are hydrolyzed to free amino acids, which are then transported into hepatic portal vein. Peptides entering by transcellular or paracellular mechanisms elicit allergic reactions to food (Robert K. Murray, David A. Bender, Kathleen M. Botham, Peter J. kennelly, Victor W. Rodwell, P. Anthony Weil (2009) 28th edition, Harpers illustrated biochemistry,Mc Graw Hill, page 462). formation and hydrolysis of diglycine is a reversible process (David L. Nelson, Michael M. Cox, Lehniniger principles of biochemistr

199. Hydrolysis of Glycylleucine in the small intestine for cellular uptake (GLYLEUHYDROc), EC 3.4.11.2
   Glycylleucine + H2O ⇌ Glycine + L-Leucine  (cytoplasm)
   Genes: DPEP1 or CNDP2
   Note: BRENDA also lists beta-Ala-His dipeptidase (E.C. 3.4.13.20) as another enzyme catalyzing this reaction, but no literature evidence found.

200. Hydrolysis of Prolylglycine in the small intestine for cellular uptake (GLYPROPRO1c), EC 3.4.13.18
   Glycylproline + H2O ⇌ Glycine + L-Proline  (cytoplasm)
   Genes: PEPD
   Evidence: PMID 14580160
   Note: prolidase 1 and 2 both have same E.C. Numbers, prolidase 1 has a substrate preference for glycylproline where as prolidase 2 catalyzes very slowly this reaction (PMID: 14580160).

201. Hydrolysis of glycylsarcosine for uptake (GLYSARCNc)
   Glycylsarcosine + H2O ⇌ Glycine + Sarcosine  (cytoplasm)
   Genes: TPP1
   Evidence: PMID 6746633, 3293467
   Note: glycine-sarcosine is resistant to hydrolysis and the only enzyme to catalyze hydrolysis is prolidase in rabbit intestine (PMID:6746633). Further glycine-sarcosine and glycylalanine have been assumed to have a common transport system. It may also remain intact (PMID: 3293467).

202. Hydrolysis of leucylglycine (LEUGLYHYc), EC 3.4.11.1
   H2O + Leucyl-Glycine ⇌ Glycine + L-Leucine  (cytoplasm)
   Note: most probable reaction. added during gap filling.

203. PROGLYPRO1c
   H2O + L-Prolinylglycine ⇌ Glycine + L-Proline  (cytoplasm)
   Genes: PEPD

204. Y+LAT2 Utilized transport (r1702)
   L-Glutamine [extracellular] + Glycine [cytoplasm] + Sodium [extracellular] → L-Glutamine [cytoplasm] + Glycine [extracellular] + Sodium [cytoplasm]
   Genes: SLC7A6

205. L-glutamine/L-asparagine Na-dependent exchange (Asn-L in) (ASNGLNNaEx)
   L-Asparagine [extracellular] + L-Glutamine [cytoplasm] + Sodium [extracellular] → L-Asparagine [cytoplasm] + L-Glutamine [extracellular] + Sodium [cytoplasm]
   Genes: SLC1A5
   Evidence: PMID 14530974
   Note: SAB  see Kanai and Hediger 2004 (2003), PMID 14530974

206. L-cysteine/L-asparagine Na-dependent exchange (Cys-L in) (CYSASNNaEx)
   L-Asparagine [cytoplasm] + L-Cysteine [extracellular] + Sodium [extracellular] → L-Asparagine [extracellular] + L-Cysteine [cytoplasm] + Sodium [cytoplasm]
   Genes: SLC1A5
   Evidence: PMID 14530974
   Note: SAB  see Kanai and Hediger 2004 (2003), PMID 14530974

207. L-cysteine/L-asparagine Na-dependent exchange (Asn-L in) (ASNCYSNaEx)
   L-Asparagine [extracellular] + L-Cysteine [cytoplasm] + Sodium [extracellular] → L-Asparagine [cytoplasm] + L-Cysteine [extracellular] + Sodium [cytoplasm]
   Genes: SLC1A5
   Evidence: PMID 14530974
   Note: SAB  see Kanai and Hediger 2004 (2003), PMID 14530974

208. L-glutamine/L-asparagine Na-dependent exchange (Gln-L in) (GLNASNNaEx)
   L-Asparagine [cytoplasm] + L-Glutamine [extracellular] + Sodium [extracellular] → L-Asparagine [extracellular] + L-Glutamine [cytoplasm] + Sodium [cytoplasm]
   Genes: SLC1A5
   Evidence: PMID 14530974
   Note: SAB  see Kanai and Hediger 2004 (2003), PMID 14530974

209. L-serine/L-asparagine Na-dependent exchange (Asn-L in) (ASNSERNaEx)
   L-Asparagine [extracellular] + Sodium [extracellular] + L-Serine [cytoplasm] → L-Asparagine [cytoplasm] + Sodium [cytoplasm] + L-Serine [extracellular]
   Genes: SLC1A5
   Evidence: PMID 14530974
   Note: SAB  see Kanai and Hediger 2004 (2003), PMID 14530974

210. Y+LAT2 Utilized transport (r1682)
   L-Asparagine [cytoplasm] + Glycine [extracellular] + Sodium [extracellular] → L-Asparagine [extracellular] + Glycine [cytoplasm] + Sodium [cytoplasm]
   Genes: SLC7A6

211. L-asparagine transport in via sodium symport (ASNt4)
   L-Asparagine [extracellular] + Sodium [extracellular] → L-Asparagine [cytoplasm] + Sodium [cytoplasm]
   Genes: SLC38A1 or SLC6A14 or SLC38A2 or SLC38A4 or ((SLC6A19) and (CLTRN)) or ((SLC6A19) and (ACE2))

212. Y+LAT2 Utilized transport (r1742)
   L-Asparagine [cytoplasm] + L-Methionine [extracellular] + Sodium [extracellular] → L-Asparagine [extracellular] + L-Methionine [cytoplasm] + Sodium [cytoplasm]
   Genes: SLC7A6

213. L-threonine/L-asparagine Na-dependent exchange (Asn-L in) (ASNTHRNaEx)
   L-Asparagine [extracellular] + Sodium [extracellular] + L-Threonine [cytoplasm] → L-Asparagine [cytoplasm] + Sodium [cytoplasm] + L-Threonine [extracellular]
   Genes: SLC1A5
   Evidence: PMID 14530974
   Note: SAB  see Kanai and Hediger 2004 (2003), PMID 14530974

214. Y+LAT2 Utilized transport (r1757)
   L-Asparagine [cytoplasm] + Sodium [extracellular] + L-Tryptophan [extracellular] → L-Asparagine [extracellular] + Sodium [cytoplasm] + L-Tryptophan [cytoplasm]
   Genes: SLC7A6

215. Y+LAT2 Utilized transport (r1837)
   L-Asparagine [extracellular] + Glycine [cytoplasm] + Sodium [extracellular] → L-Asparagine [cytoplasm] + Glycine [extracellular] + Sodium [cytoplasm]
   Genes: SLC7A6

216. Y+LAT2 Utilized transport (r1772)
   L-Asparagine [cytoplasm] + Sodium [extracellular] + L-Phenylalanine [extracellular] → L-Asparagine [extracellular] + Sodium [cytoplasm] + L-Phenylalanine [cytoplasm]
   Genes: SLC7A6

217. Y+LAT2 Utilized transport (r1841)
   L-Asparagine [extracellular] + L-Methionine [cytoplasm] + Sodium [extracellular] → L-Asparagine [cytoplasm] + L-Methionine [extracellular] + Sodium [cytoplasm]
   Genes: SLC7A6

218. Y+LAT2 Utilized transport (r1787)
   L-Asparagine [cytoplasm] + Sodium [extracellular] + L-Tyrosine [extracellular] → L-Asparagine [extracellular] + Sodium [cytoplasm] + L-Tyrosine [cytoplasm]
   Genes: SLC7A6

219. Y+LAT2 Utilized transport (r1842)
   L-Asparagine [extracellular] + Sodium [extracellular] + L-Tryptophan [cytoplasm] → L-Asparagine [cytoplasm] + Sodium [cytoplasm] + L-Tryptophan [extracellular]
   Genes: SLC7A6

220. Y+LAT2 Utilized transport (r1817)
   L-Asparagine [cytoplasm] + L-Leucine [extracellular] + Sodium [extracellular] → L-Asparagine [extracellular] + L-Leucine [cytoplasm] + Sodium [cytoplasm]
   Genes: SLC7A6

221. Y+LAT2 Utilized transport (r1843)
   L-Asparagine [extracellular] + Sodium [extracellular] + L-Phenylalanine [cytoplasm] → L-Asparagine [cytoplasm] + Sodium [cytoplasm] + L-Phenylalanine [extracellular]
   Genes: SLC7A6

222. Y+LAT2 Utilized transport (r1832)
   L-Asparagine [cytoplasm] + Sodium [extracellular] + L-Proline [extracellular] → L-Asparagine [extracellular] + Sodium [cytoplasm] + L-Proline [cytoplasm]
   Genes: SLC7A6

223. Y+LAT2 Utilized transport (r1844)
   L-Asparagine [extracellular] + Sodium [extracellular] + L-Tyrosine [cytoplasm] → L-Asparagine [cytoplasm] + Sodium [cytoplasm] + L-Tyrosine [extracellular]
   Genes: SLC7A6

224. Y+LAT2 Utilized transport (r1863)
   L-Asparagine [cytoplasm] + Sodium [extracellular] + L-Valine [extracellular] → L-Asparagine [extracellular] + Sodium [cytoplasm] + L-Valine [cytoplasm]
   Genes: SLC7A6

225. Y+LAT2 Utilized transport (r1846)
   L-Asparagine [extracellular] + L-Leucine [cytoplasm] + Sodium [extracellular] → L-Asparagine [cytoplasm] + L-Leucine [extracellular] + Sodium [cytoplasm]
   Genes: SLC7A6

226. Y+LAT2 Utilized transport (r1893)
   L-Asparagine [cytoplasm] + L-Homoserine [extracellular] + Sodium [extracellular] → L-Asparagine [extracellular] + L-Homoserine [cytoplasm] + Sodium [cytoplasm]
   Genes: SLC7A6

227. Y+LAT2 Utilized transport (r1847)
   L-Asparagine [extracellular] + Sodium [extracellular] + L-Proline [cytoplasm] → L-Asparagine [cytoplasm] + Sodium [cytoplasm] + L-Proline [extracellular]
   Genes: SLC7A6

228. Y+LAT2 Utilized transport (r1908)
   L-Asparagine [cytoplasm] + L-Isoleucine [extracellular] + Sodium [extracellular] → L-Asparagine [extracellular] + L-Isoleucine [cytoplasm] + Sodium [cytoplasm]
   Genes: SLC7A6

229. Y+LAT2 Utilized transport (r1848)
   L-Asparagine [extracellular] + Sodium [extracellular] + L-Valine [cytoplasm] → L-Asparagine [cytoplasm] + Sodium [cytoplasm] + L-Valine [extracellular]
   Genes: SLC7A6

230. L-serine/L-asparagine Na-dependent exchange (Ser-L in) (SERASNNaEx)
   L-Asparagine [cytoplasm] + Sodium [extracellular] + L-Serine [extracellular] → L-Asparagine [extracellular] + Sodium [cytoplasm] + L-Serine [cytoplasm]
   Genes: SLC1A5
   Evidence: PMID 14530974
   Note: SAB  see Kanai and Hediger 2004 (2003), PMID 14530974

231. Y+LAT2 Utilized transport (r1850)
   L-Asparagine [extracellular] + L-Homoserine [cytoplasm] + Sodium [extracellular] → L-Asparagine [cytoplasm] + L-Homoserine [extracellular] + Sodium [cytoplasm]
   Genes: SLC7A6

232. L-threonine/L-asparagine Na-dependent exchange (Thr-L in) (THRASNNaEx)
   L-Asparagine [cytoplasm] + Sodium [extracellular] + L-Threonine [extracellular] → L-Asparagine [extracellular] + Sodium [cytoplasm] + L-Threonine [cytoplasm]
   Genes: SLC1A5
   Evidence: PMID 14530974
   Note: SAB  see Kanai and Hediger 2004 (2003), PMID 14530974

233. Y+LAT2 Utilized transport (r1851)
   L-Asparagine [extracellular] + L-Isoleucine [cytoplasm] + Sodium [extracellular] → L-Asparagine [cytoplasm] + L-Isoleucine [extracellular] + Sodium [cytoplasm]
   Genes: SLC7A6

234. Y+LAT2 Utilized transport (r1897)
   Glycine [cytoplasm] + L-Isoleucine [extracellular] + Sodium [extracellular] → Glycine [extracellular] + L-Isoleucine [cytoplasm] + Sodium [cytoplasm]
   Genes: SLC7A6

235. Y+LAT2 Utilized transport (r1673)
   L-Glutamine [cytoplasm] + Glycine [extracellular] + Sodium [extracellular] → L-Glutamine [extracellular] + Glycine [cytoplasm] + Sodium [cytoplasm]
   Genes: SLC7A6

236. L-cysteine/L-glutamine Na-dependent exchange (Gln-L in) (GLNCYSNaEx)
   L-Cysteine [cytoplasm] + L-Glutamine [extracellular] + Sodium [extracellular] → L-Cysteine [extracellular] + L-Glutamine [cytoplasm] + Sodium [cytoplasm]
   Genes: SLC1A5
   Evidence: PMID 14530974
   Note: SAB  see Kanai and Hediger 2004 (2003), PMID 14530974

237. L-cysteine/L-glutamine Na-dependent exchange (Cys-L in) (CYSGLNNaEx)
   L-Cysteine [extracellular] + L-Glutamine [cytoplasm] + Sodium [extracellular] → L-Cysteine [cytoplasm] + L-Glutamine [extracellular] + Sodium [cytoplasm]
   Genes: SLC1A5
   Evidence: PMID 14530974
   Note: SAB  see Kanai and Hediger 2004 (2003), PMID 14530974

238. Y+LAT2 Utilized transport (r1679)
   L-Cysteine [cytoplasm] + Glycine [extracellular] + Sodium [extracellular] → L-Cysteine [extracellular] + Glycine [cytoplasm] + Sodium [cytoplasm]
   Genes: SLC7A6

239. L-serine/L-cysteine Na-dependent exchange (Cys-L in) (CYSSERNaEx)
   L-Cysteine [extracellular] + Sodium [extracellular] + L-Serine [cytoplasm] → L-Cysteine [cytoplasm] + Sodium [cytoplasm] + L-Serine [extracellular]
   Genes: SLC1A4 or SLC1A5
   Evidence: PMID 14530974
   Note: SAB  see Kanai and Hediger 2004 (2003), PMID 14530974

240. Y+LAT2 Utilized transport (r1739)
   L-Cysteine [cytoplasm] + L-Methionine [extracellular] + Sodium [extracellular] → L-Cysteine [extracellular] + L-Methionine [cytoplasm] + Sodium [cytoplasm]
   Genes: SLC7A6

241. L-cysteine reversible transport via sodium symport (CYSt4)
   L-Cysteine [extracellular] + Sodium [extracellular] → L-Cysteine [cytoplasm] + Sodium [cytoplasm]
   Genes: SLC6A14 or SLC38A2 or ((SLC6A19) and (CLTRN)) or ((SLC6A19) and (ACE2))

242. Y+LAT2 Utilized transport (r1754)
   L-Cysteine [cytoplasm] + Sodium [extracellular] + L-Tryptophan [extracellular] → L-Cysteine [extracellular] + Sodium [cytoplasm] + L-Tryptophan [cytoplasm]
   Genes: SLC7A6

243. L-cysteine/L-threonine Na-dependent exchange (Cys-L in) (CYSTHRNaEx)
   L-Cysteine [extracellular] + Sodium [extracellular] + L-Threonine [cytoplasm] → L-Cysteine [cytoplasm] + Sodium [cytoplasm] + L-Threonine [extracellular]
   Genes: SLC1A4 or SLC1A5
   Evidence: PMID 14530974
   Note: SAB  see Kanai and Hediger 2004 (2003), PMID 14530974

244. Y+LAT2 Utilized transport (r1769)
   L-Cysteine [cytoplasm] + Sodium [extracellular] + L-Phenylalanine [extracellular] → L-Cysteine [extracellular] + Sodium [cytoplasm] + L-Phenylalanine [cytoplasm]
   Genes: SLC7A6

245. Y+LAT2 Utilized transport (r1792)
   L-Cysteine [extracellular] + Glycine [cytoplasm] + Sodium [extracellular] → L-Cysteine [cytoplasm] + Glycine [extracellular] + Sodium [cytoplasm]
   Genes: SLC7A6

246. Y+LAT2 Utilized transport (r1784)
   L-Cysteine [cytoplasm] + Sodium [extracellular] + L-Tyrosine [extracellular] → L-Cysteine [extracellular] + Sodium [cytoplasm] + L-Tyrosine [cytoplasm]
   Genes: SLC7A6

247. Y+LAT2 Utilized transport (r1796)
   L-Cysteine [extracellular] + L-Methionine [cytoplasm] + Sodium [extracellular] → L-Cysteine [cytoplasm] + L-Methionine [extracellular] + Sodium [cytoplasm]
   Genes: SLC7A6

248. Y+LAT2 Utilized transport (r1815)
   L-Cysteine [cytoplasm] + L-Leucine [extracellular] + Sodium [extracellular] → L-Cysteine [extracellular] + L-Leucine [cytoplasm] + Sodium [cytoplasm]
   Genes: SLC7A6

249. Y+LAT2 Utilized transport (r1797)
   L-Cysteine [extracellular] + Sodium [extracellular] + L-Tryptophan [cytoplasm] → L-Cysteine [cytoplasm] + Sodium [cytoplasm] + L-Tryptophan [extracellular]
   Genes: SLC7A6

250. Y+LAT2 Utilized transport (r1830)
   L-Cysteine [cytoplasm] + Sodium [extracellular] + L-Proline [extracellular] → L-Cysteine [extracellular] + Sodium [cytoplasm] + L-Proline [cytoplasm]
   Genes: SLC7A6

251. Y+LAT2 Utilized transport (r1798)
   L-Cysteine [extracellular] + Sodium [extracellular] + L-Phenylalanine [cytoplasm] → L-Cysteine [cytoplasm] + Sodium [cytoplasm] + L-Phenylalanine [extracellular]
   Genes: SLC7A6

252. Y+LAT2 Utilized transport (r1860)
   L-Cysteine [cytoplasm] + Sodium [extracellular] + L-Valine [extracellular] → L-Cysteine [extracellular] + Sodium [cytoplasm] + L-Valine [cytoplasm]
   Genes: SLC7A6

253. Y+LAT2 Utilized transport (r1799)
   L-Cysteine [extracellular] + Sodium [extracellular] + L-Tyrosine [cytoplasm] → L-Cysteine [cytoplasm] + Sodium [cytoplasm] + L-Tyrosine [extracellular]
   Genes: SLC7A6

254. Y+LAT2 Utilized transport (r1890)
   L-Cysteine [cytoplasm] + L-Homoserine [extracellular] + Sodium [extracellular] → L-Cysteine [extracellular] + L-Homoserine [cytoplasm] + Sodium [cytoplasm]
   Genes: SLC7A6

255. Y+LAT2 Utilized transport (r1800)
   L-Cysteine [extracellular] + L-Leucine [cytoplasm] + Sodium [extracellular] → L-Cysteine [cytoplasm] + L-Leucine [extracellular] + Sodium [cytoplasm]
   Genes: SLC7A6

256. Y+LAT2 Utilized transport (r1905)
   L-Cysteine [cytoplasm] + L-Isoleucine [extracellular] + Sodium [extracellular] → L-Cysteine [extracellular] + L-Isoleucine [cytoplasm] + Sodium [cytoplasm]
   Genes: SLC7A6

257. Y+LAT2 Utilized transport (r1801)
   L-Cysteine [extracellular] + Sodium [extracellular] + L-Proline [cytoplasm] → L-Cysteine [cytoplasm] + Sodium [cytoplasm] + L-Proline [extracellular]
   Genes: SLC7A6

258. L-serine/L-cysteine Na-dependent exchange (Ser-L in) (SERCYSNaEx)
   L-Cysteine [cytoplasm] + Sodium [extracellular] + L-Serine [extracellular] → L-Cysteine [extracellular] + Sodium [cytoplasm] + L-Serine [cytoplasm]
   Genes: SLC1A4 or SLC1A5
   Evidence: PMID 14530974
   Note: SAB  see Kanai and Hediger 2004 (2003), PMID 14530974

259. Y+LAT2 Utilized transport (r1803)
   L-Cysteine [extracellular] + Sodium [extracellular] + L-Valine [cytoplasm] → L-Cysteine [cytoplasm] + Sodium [cytoplasm] + L-Valine [extracellular]
   Genes: SLC7A6

260. L-cysteine/L-threonine Na-dependent exchange (Thr-L in) (THRCYSNaEx)
   L-Cysteine [cytoplasm] + Sodium [extracellular] + L-Threonine [extracellular] → L-Cysteine [extracellular] + Sodium [cytoplasm] + L-Threonine [cytoplasm]
   Genes: SLC1A4 or SLC1A5
   Evidence: PMID 14530974
   Note: SAB  see Kanai and Hediger 2004 (2003), PMID 14530974

261. Y+LAT2 Utilized transport (r1805)
   L-Cysteine [extracellular] + L-Homoserine [cytoplasm] + Sodium [extracellular] → L-Cysteine [cytoplasm] + L-Homoserine [extracellular] + Sodium [cytoplasm]
   Genes: SLC7A6

262. L-homoserine via sodium symport (HOMt4)
   L-Homoserine [extracellular] + Sodium [extracellular] → L-Homoserine [cytoplasm] + Sodium [cytoplasm]
   Genes: SLC7A1 or SLC7A3 or SLC7A2

263. Y+LAT2 Utilized transport (r1685)
   Glycine [extracellular] + L-Homoserine [cytoplasm] + Sodium [extracellular] → Glycine [cytoplasm] + L-Homoserine [extracellular] + Sodium [cytoplasm]
   Genes: SLC7A6

264. Y+LAT2 Utilized transport (r1717)
   Glycine [cytoplasm] + Sodium [extracellular] + L-Serine [extracellular] → Glycine [extracellular] + Sodium [cytoplasm] + L-Serine [cytoplasm]
   Genes: SLC7A6

265. Y+LAT2 Utilized transport (r1674)
   Glycine [extracellular] + Sodium [extracellular] + L-Serine [cytoplasm] → Glycine [cytoplasm] + Sodium [cytoplasm] + L-Serine [extracellular]
   Genes: SLC7A6

266. Y+LAT2 Utilized transport (r1732)
   Glycine [cytoplasm] + L-Methionine [extracellular] + Sodium [extracellular] → Glycine [extracellular] + L-Methionine [cytoplasm] + Sodium [cytoplasm]
   Genes: SLC7A6

267. Y+LAT2 Utilized transport (r1675)
   Glycine [extracellular] + L-Methionine [cytoplasm] + Sodium [extracellular] → Glycine [cytoplasm] + L-Methionine [extracellular] + Sodium [cytoplasm]
   Genes: SLC7A6

268. Y+LAT2 Utilized transport (r1747)
   Glycine [cytoplasm] + Sodium [extracellular] + L-Tryptophan [extracellular] → Glycine [extracellular] + Sodium [cytoplasm] + L-Tryptophan [cytoplasm]
   Genes: SLC7A6

269. Y+LAT2 Utilized transport (r1676)
   Glycine [extracellular] + Sodium [extracellular] + L-Tryptophan [cytoplasm] → Glycine [cytoplasm] + Sodium [cytoplasm] + L-Tryptophan [extracellular]
   Genes: SLC7A6

270. Y+LAT2 Utilized transport (r1762)
   Glycine [cytoplasm] + Sodium [extracellular] + L-Phenylalanine [extracellular] → Glycine [extracellular] + Sodium [cytoplasm] + L-Phenylalanine [cytoplasm]
   Genes: SLC7A6

271. Y+LAT2 Utilized transport (r1677)
   Glycine [extracellular] + Sodium [extracellular] + L-Phenylalanine [cytoplasm] → Glycine [cytoplasm] + Sodium [cytoplasm] + L-Phenylalanine [extracellular]
   Genes: SLC7A6

272. Y+LAT2 Utilized transport (r1777)
   Glycine [cytoplasm] + Sodium [extracellular] + L-Tyrosine [extracellular] → Glycine [extracellular] + Sodium [cytoplasm] + L-Tyrosine [cytoplasm]
   Genes: SLC7A6

273. Y+LAT2 Utilized transport (r1678)
   Glycine [extracellular] + Sodium [extracellular] + L-Tyrosine [cytoplasm] → Glycine [cytoplasm] + Sodium [cytoplasm] + L-Tyrosine [extracellular]
   Genes: SLC7A6

274. Y+LAT2 Utilized transport (r1807)
   Glycine [cytoplasm] + L-Leucine [extracellular] + Sodium [extracellular] → Glycine [extracellular] + L-Leucine [cytoplasm] + Sodium [cytoplasm]
   Genes: SLC7A6

275. Y+LAT2 Utilized transport (r1680)
   Glycine [extracellular] + L-Leucine [cytoplasm] + Sodium [extracellular] → Glycine [cytoplasm] + L-Leucine [extracellular] + Sodium [cytoplasm]
   Genes: SLC7A6

276. Y+LAT2 Utilized transport (r1822)
   Glycine [cytoplasm] + Sodium [extracellular] + L-Proline [extracellular] → Glycine [extracellular] + Sodium [cytoplasm] + L-Proline [cytoplasm]
   Genes: SLC7A6

277. Y+LAT2 Utilized transport (r1681)
   Glycine [extracellular] + Sodium [extracellular] + L-Proline [cytoplasm] → Glycine [cytoplasm] + Sodium [cytoplasm] + L-Proline [extracellular]
   Genes: SLC7A6

278. Y+LAT2 Utilized transport (r1867)
   Glycine [cytoplasm] + Sodium [extracellular] + L-Threonine [extracellular] → Glycine [extracellular] + Sodium [cytoplasm] + L-Threonine [cytoplasm]
   Genes: SLC7A6

279. Y+LAT2 Utilized transport (r1683)
   Glycine [extracellular] + Sodium [extracellular] + L-Valine [cytoplasm] → Glycine [cytoplasm] + Sodium [cytoplasm] + L-Valine [extracellular]
   Genes: SLC7A6

280. Y+LAT2 Utilized transport (r1882)
   Glycine [cytoplasm] + L-Homoserine [extracellular] + Sodium [extracellular] → Glycine [extracellular] + L-Homoserine [cytoplasm] + Sodium [cytoplasm]
   Genes: SLC7A6

281. Y+LAT2 Utilized transport (r1684)
   Glycine [extracellular] + Sodium [extracellular] + L-Threonine [cytoplasm] → Glycine [cytoplasm] + Sodium [cytoplasm] + L-Threonine [extracellular]
   Genes: SLC7A6